Gut microbiome atlas model msp_1168: Pyruvate metabolism
Organism: Peptoniphilus harei (metagenomic species pangenome msp_1168)
9 reactions.
The model file names no subsystems; reactions are grouped by the subsystem or pathway that their identifiers have in BiGG, VMH, KEGG or MetaCyc, so a group may be only a fragment of its pathway.

1. (S)-Malate:NADP+ oxidoreductase(oxaloacetate-decarboxylating) (rxn00159), EC 1.1.1.38, 1.1.1.39, 1.1.1.40, 4.1.1.3
   NAD + L-Malate <=> NADH + CO2 + Pyruvate  (cytosol)

2. ATP:pyruvate,water phosphotransferase (rxn00147), EC 2.7.9.2
   H2O + ATP + Pyruvate => Phosphate + AMP + Phosphoenolpyruvate + H+  (cytosol)

3. NTP:pyruvate O2-phosphotransferase (rxn01667), EC 2.7.1.40
   Phosphoenolpyruvate + NDP => Pyruvate + NTP  (cytosol)

4. Acetyl-CoA:formate C-acetyltransferase (rxn00157), EC 2.3.1.54
   CoA + Pyruvate => Acetyl-CoA + Formate  (cytosol)

5. (S)-Malate:NADP+ oxidoreductase(oxaloacetate-decarboxylating) (rxn00161), EC 1.1.1.38, 1.1.1.39, 1.1.1.40, 4.1.1.3
   NADP + L-Malate <=> NADPH + CO2 + Pyruvate  (cytosol)

6. Oxaloacetate carboxy-lyase (rxn00162), EC 4.1.1.3
   Oxaloacetate + H+ => CO2 + Pyruvate  (cytosol)

7. S-(2-Hydroxyacyl)glutathione hydrolase (rxn01274), EC 3.1.2.6
   H2O + (R)-S-Lactoylglutathione => GSH + H+ + D-Lactate  (cytosol)

8. (R)-S-Lactoylglutathione methylglyoxal-lyase (isomerizing) (rxn01834), EC 4.4.1.5
   (R)-S-Lactoylglutathione => GSH + 2-Oxopropanal  (cytosol)

9. Pyruvate:ferricytochrome-b1 oxidoreductase (rxn02253), EC 1.2.2.2
   CO2 + Acetate + 2 H+ + Ferrocytochrome b1 => H2O + Pyruvate + Ferricytochrome b1  (cytosol)